One subsystem of KBase model GCF_000734015.1, a genome-scale metabolic model of Thermodesulfobacterium commune DSM 2178: 13 reactions and 10 genes.
The model file names no subsystems; reactions are grouped by the subsystem or pathway that their identifiers have in BiGG, VMH, KEGG or MetaCyc, so a group may be only a fragment of its pathway.

1. N2-Acetyl-L-ornithine:2-oxoglutarate aminotransferase, EC 2.6.1.11
   2-Oxoglutarate + N-Acetylornithine <=> L-Glutamate + 2-Acetamido-5-oxopentanoate  (cytosol)
   Genes: HL41_RS07835

2. ATP:L-glutamate 5-phosphotransferase, EC 2.7.2.11
   ATP + L-Glutamate <=> ADP + L-Glutamyl 5-phosphate  (cytosol)
   Genes: HL41_RS06210

3. L-glutamate-5-semialdehyde:NADP+ 5-oxidoreductase (phosphorylating), EC 1.2.1.41
   NADPH + H+ + L-Glutamyl 5-phosphate => NADP + Phosphate + L-Glutamate5-semialdehyde  (cytosol)
   Genes: HL41_RS06250

4. L-glutamate 5-semialdehyde dehydratase (spontaneous)
   L-Glutamate5-semialdehyde => H2O + H+ + 1-Pyrroline-5-carboxylate  (cytosol)

5. L-Proline:NADP+ 5-oxidoreductase, EC 1.5.1.2
   NADP + L-Proline <=> NADPH + 2 H+ + 1-Pyrroline-5-carboxylate  (cytosol)
   Genes: HL41_RS08790

6. L-Proline:NAD+ 5-oxidoreductase, EC 1.5.1.2
   NAD + L-Proline <=> NADH + 2 H+ + 1-Pyrroline-5-carboxylate  (cytosol)
   Genes: HL41_RS08790

7. Acetyl-CoA:L-glutamate N-acetyltransferase, EC 2.3.1.1
   Acetyl-CoA + L-Glutamate => CoA + H+ + N-Acetyl-L-glutamate  (cytosol)
   Genes: HL41_RS07945 and HL41_RS01160

8. N2-Acetyl-L-ornithine:L-glutamate N-acetyltransferase, EC 2.3.1.35
   L-Glutamate + N-Acetylornithine <=> Ornithine + N-Acetyl-L-glutamate  (cytosol)
   Genes: HL41_RS07945

9. Carbamoyl-phosphate:L-ornithine carbamoyltransferase, EC 2.1.3.3
   Ornithine + Carbamoylphosphate => Phosphate + H+ + Citrulline  (cytosol)
   Genes: HL41_RS02160

10. L-ornithine carboxy-lyase (putrescine-forming), EC 4.1.1.17
   Ornithine + H+ => CO2 + Putrescine  (cytosol)

11. ATP:N-acetyl-L-glutamate 5-phosphotransferase, EC 2.7.2.8
   ATP + N-Acetyl-L-glutamate <=> ADP + n-acetylglutamyl-phosphate  (cytosol)
   Genes: HL41_RS03135

12. N-acetyl-L-glutamate-5-semialdehyde:NADP+ 5-oxidoreductase (phosphrylating), EC 1.2.1.38
   NADPH + H+ + n-acetylglutamyl-phosphate => NADP + Phosphate + 2-Acetamido-5-oxopentanoate  (cytosol)
   Genes: HL41_RS05435

13. Agmatine amidinohydrolase, EC 3.5.3.11
   H2O + Agmatine => Urea + Putrescine  (cytosol)
   Genes: HL41_RS04050

Genes: HL41_RS06210, HL41_RS07945, HL41_RS01160, HL41_RS07835, HL41_RS03135, HL41_RS08790, HL41_RS04050, HL41_RS06250, HL41_RS05435, HL41_RS02160

Subsystem: Arginine and proline metabolism